Reactions with no subsystem in Escherichia coli str. K-12 substr. MG1655
Subsystem of m9-EX_glc__D_e:10.0-deletion_crpContext_Model (extrevaro/e-merlin), a genome-scale metabolic model of Escherichia coli str. K-12 substr. MG1655. It holds 3 reactions and 8 genes.

1. DsbD reductase
   Fused thiol:disulfide interchange protein (oxidized) + Reduced thioredoxin => Fused thiol:disulfide interchange protein (reduced) + Oxidized thioredoxin  (cytosol)
   Genes: (trxC [b2582] and dsbD [b4136]) or (trxA [b3781] and dsbD [b4136])

2. Glutaredoxin reductase, EC 1.8.4.2
   Glutaredoxin (oxidized) + 2 Reduced glutathione => Glutaredoxin (reduced) + Oxidized glutathione  (cytosol)
   Genes: grxA [b0849] or grxB [b1064] or grxD [b1654] or grxC [b3610]

3. Superoxide dismutase, EC 1.15.1.1
   2 H+ + 2 Superoxide anion => Hydrogen peroxide + O2  (periplasm)
   Genes: sodC [b1646] Closed in the default model.